Biosynthesis of amino acids - Nonlabens ponticola
KEGG pathway noj01230
Organism: Nonlabens ponticola (Prokaryotes > Bacteria > Bacteroidota > Nonlabens)
The steps and any description are KEGG's general ones. This genome's genes are matched to them by orthology.
Only part of this genome's gene assignments is listed here.
Class: Pathway map

This map presents a modular architecture of the biosynthesis pathways of twenty amino acids, which may be viewed as consisting of the core part and its extensions. The core part is the KEGG module for conversion of three-carbon compounds from glyceraldehyde-3P to pyruvate, together with the pathways around serine and glycine. This KEGG module is the most conserved one in the KEGG MODULE database and is found in almost all the completely sequenced genomes. The extensions are the pathways containing the reaction modules RM001, RM033, RM032, and RM002 for biosynthesis of branched-chain amino acids (left) and basic amino acids (bottom), and the pathways for biosynthesis of histidine and aromatic amino acids (top right). It is interesting to note that the so-called essential amino acids that cannot be synthesized in human and other organisms generally appear in these extensions. Furthermore, the bottom extension of basic amino acids appears to be most divergent containing multiple pathways for lysine biosynthesis and multiple gene sets for arginine biosynthesis.

Tryptophan biosynthesis, chorismate => tryptophan (module M00023, complete in this genome):
1) Chorismate => Anthranilate. Chorismate + Ammonia <=> Anthranilate + Pyruvate + H2O (R00985, EC 4.1.3.27). Catalysed by anthranilate synthase component I: EJ995_12715; anthranilate synthase component II: EJ995_12725. Alternatively: Chorismate + L-Glutamine <=> Anthranilate + Pyruvate + L-Glutamate (R00986, EC 4.1.3.27). Catalysed by anthranilate synthase component I: EJ995_12715; anthranilate synthase component II: EJ995_12725.
2) Anthranilate => N-(5-Phospho-D-ribosyl)anthranilate. N-(5-Phospho-D-ribosyl)anthranilate + Diphosphate <=> Anthranilate + 5-Phospho-alpha-D-ribose 1-diphosphate (R01073, EC 2.4.2.18). Catalysed by anthranilate phosphoribosyltransferase: trpD (EJ995_12730).
3) N-(5-Phospho-D-ribosyl)anthranilate => 1-(2-Carboxyphenylamino)-1-deoxy-D-ribulose 5-phosphate. Reaction R03509.
4) 1-(2-Carboxyphenylamino)-1-deoxy-D-ribulose 5-phosphate => Indoleglycerol phosphate. 1-(2-Carboxyphenylamino)-1-deoxy-D-ribulose 5-phosphate <=> Indoleglycerol phosphate + CO2 + H2O (R03508, EC 4.1.1.48). Catalysed by indole-3-glycerol phosphate synthase: trpC (EJ995_12735).
5) Indoleglycerol phosphate => L-Tryptophan. L-Serine + Indoleglycerol phosphate <=> L-Tryptophan + D-Glyceraldehyde 3-phosphate + H2O (R02722, EC 4.2.1.20). Catalysed by tryptophan synthase beta chain: trpB (EJ995_12745).

Lysine biosynthesis, DAP aminotransferase pathway, aspartate => lysine (module M00527, complete in this genome):
1) L-Aspartate => 4-Phospho-L-aspartate. Reaction R00480.
2) 4-Phospho-L-aspartate => L-Aspartate 4-semialdehyde. L-Aspartate 4-semialdehyde + Orthophosphate + NADP+ <=> 4-Phospho-L-aspartate + NADPH + H+ (R02291, EC 1.2.1.11). Catalysed by aspartate-semialdehyde dehydrogenase: EJ995_02675.
3) L-Aspartate 4-semialdehyde => (2S,4S)-4-Hydroxy-2,3,4,5-tetrahydrodipicolinate. Reaction R10147.
4) (2S,4S)-4-Hydroxy-2,3,4,5-tetrahydrodipicolinate => 2,3,4,5-Tetrahydrodipicolinate. 2,3,4,5-Tetrahydrodipicolinate + NAD+ + H2O <=> (2S,4S)-4-Hydroxy-2,3,4,5-tetrahydrodipicolinate + NADH + H+ (R04198, EC 1.17.1.8). Catalysed by 4-hydroxy-tetrahydrodipicolinate reductase: dapB (EJ995_08465). Alternatively: 2,3,4,5-Tetrahydrodipicolinate + NADP+ + H2O <=> (2S,4S)-4-Hydroxy-2,3,4,5-tetrahydrodipicolinate + NADPH + H+ (R04199, EC 1.17.1.8). Catalysed by 4-hydroxy-tetrahydrodipicolinate reductase: dapB.
5) 2,3,4,5-Tetrahydrodipicolinate => LL-2,6-Diaminoheptanedioate. Reaction R07613.
6) LL-2,6-Diaminoheptanedioate => meso-2,6-Diaminoheptanedioate. Reaction R02735.
7) meso-2,6-Diaminoheptanedioate => L-Lysine. meso-2,6-Diaminoheptanedioate <=> L-Lysine + CO2 (R00451, EC 4.1.1.20). Catalysed by diaminopimelate decarboxylase: lysA (EJ995_09295).

Citrate cycle, first carbon oxidation, oxaloacetate => 2-oxoglutarate (module M00010, complete in this genome):
1) Oxaloacetate + Acetyl-CoA => Citrate. Citrate + CoA <=> Acetyl-CoA + H2O + Oxaloacetate (R00351, EC 2.3.3.1). Catalysed by citrate synthase: EJ995_12320.
2) Citrate => Isocitrate. Citrate <=> cis-Aconitate + H2O (R01325, EC 4.2.1.3). Catalysed by aconitate hydratase: EJ995_11920. Then: Isocitrate <=> cis-Aconitate + H2O (R01900, EC 4.2.1.3). Catalysed by aconitate hydratase: EJ995_11920. Alternatively: Citrate <=> Isocitrate (R01324, EC 4.2.1.3). Catalysed by aconitate hydratase: EJ995_11920.
3) Isocitrate => 2-Oxoglutarate. Isocitrate + NADP+ <=> Oxalosuccinate + NADPH + H+ (R01899, EC 1.1.1.42). Catalysed by isocitrate dehydrogenase: EJ995_11270. Then: Oxalosuccinate <=> 2-Oxoglutarate + CO2 (R00268, EC 1.1.1.42). Catalysed by isocitrate dehydrogenase: EJ995_11270. Alternatively: Isocitrate + NADP+ <=> 2-Oxoglutarate + CO2 + NADPH + H+ (R00267, EC 1.1.1.42). Catalysed by isocitrate dehydrogenase: EJ995_11270.

Lysine biosynthesis, succinyl-DAP pathway, aspartate => lysine (module M00016, partly present):
1) L-Aspartate => 4-Phospho-L-aspartate. Reaction R00480.
2) 4-Phospho-L-aspartate => L-Aspartate 4-semialdehyde. Reaction R02291 (EJ995_02675), as in step 2 of module M00527.
3) L-Aspartate 4-semialdehyde => (2S,4S)-4-Hydroxy-2,3,4,5-tetrahydrodipicolinate. Reaction R10147.
4) (2S,4S)-4-Hydroxy-2,3,4,5-tetrahydrodipicolinate => 2,3,4,5-Tetrahydrodipicolinate. Reaction R04198 (dapB), as in step 4 of module M00527. Alternatively: Reaction R04199 (dapB), as in step 4 of module M00527.
5) 2,3,4,5-Tetrahydrodipicolinate => N-Succinyl-2-L-amino-6-oxoheptanedioate. Succinyl-CoA + 2,3,4,5-Tetrahydrodipicolinate + H2O <=> CoA + N-Succinyl-2-L-amino-6-oxoheptanedioate (R04365, EC 2.3.1.117). Catalysed by 2,3,4,5-tetrahydropyridine-2,6-dicarboxylate N-succinyltransferase: EJ995_05765.
6) N-Succinyl-2-L-amino-6-oxoheptanedioate => N-Succinyl-LL-2,6-diaminoheptanedioate. N-Succinyl-LL-2,6-diaminoheptanedioate + 2-Oxoglutarate <=> N-Succinyl-2-L-amino-6-oxoheptanedioate + L-Glutamate (R04475, EC 2.6.1.17). Catalysed by acetylornithine/N-succinyldiaminopimelate aminotransferase: EJ995_08870.
7) N-Succinyl-LL-2,6-diaminoheptanedioate => LL-2,6-Diaminoheptanedioate. Reaction R02734.
8) LL-2,6-Diaminoheptanedioate => meso-2,6-Diaminoheptanedioate. Reaction R02735.
9) meso-2,6-Diaminoheptanedioate => L-Lysine. Reaction R00451 (lysA), as in step 7 of module M00527.

Serine biosynthesis, glycerate-3P => serine (module M00020, partly present):
1) 3-Phospho-D-glycerate <=> 3-Phosphonooxypyruvate. 3-Phospho-D-glycerate + NAD+ <=> 3-Phosphonooxypyruvate + NADH + H+ (R01513, EC 1.1.1.95). Catalysed by D-3-phosphoglycerate dehydrogenase / 2-oxoglutarate reductase: EJ995_04305, EJ995_09600.
2) 3-Phosphonooxypyruvate <=> O-Phospho-L-serine. O-Phospho-L-serine + 2-Oxoglutarate <=> 3-Phosphonooxypyruvate + L-Glutamate (R04173, EC 2.6.1.52). Catalysed by phosphoserine aminotransferase: serC (EJ995_09590).
3) O-Phospho-L-serine => L-Serine. Reaction R00582.

Formaldehyde assimilation, ribulose monophosphate pathway (module M00345, partly present):
1) D-Ribulose 5-phosphate + Formaldehyde <=> D-arabino-Hex-3-ulose 6-phosphate. Reaction R05338.
2) D-arabino-Hex-3-ulose 6-phosphate <=> D-Fructose 6-phosphate. Reaction R05339.
3) D-Fructose 6-phosphate <=> D-Fructose 1,6-bisphosphate. ATP + D-Fructose 6-phosphate <=> ADP + D-Fructose 1,6-bisphosphate (R00756, EC 2.7.1.11). Catalysed by 6-phosphofructokinase 1: pfkA (EJ995_08165).
4) D-Fructose 1,6-bisphosphate <=> D-Glyceraldehyde 3-phosphate. D-Fructose 1,6-bisphosphate <=> Glycerone phosphate + D-Glyceraldehyde 3-phosphate (R01068, EC 4.1.2.13). Catalysed by fructose-bisphosphate aldolase, class II: EJ995_00565.

Further reactions:
3-Methyl-2-oxobutanoic acid <=> L-Valine. L-Valine + 2-Oxoglutarate <=> 3-Methyl-2-oxobutanoic acid + L-Glutamate (R01214, EC 2.6.1.42). Catalysed by branched-chain amino acid aminotransferase: EJ995_09870.
(S)-3-Methyl-2-oxopentanoic acid <=> L-Isoleucine. L-Isoleucine + 2-Oxoglutarate <=> (S)-3-Methyl-2-oxopentanoic acid + L-Glutamate (R02199, EC 2.6.1.42). Catalysed by branched-chain amino acid aminotransferase: EJ995_09870.
N-Acetyl-L-glutamate 5-semialdehyde => N-Acetylornithine. N-Acetylornithine + 2-Oxoglutarate <=> N-Acetyl-L-glutamate 5-semialdehyde + L-Glutamate (R02283, EC 2.6.1.11). Catalysed by acetylornithine/N-succinyldiaminopimelate aminotransferase: EJ995_08870.
N-Acetyl-L-citrulline => L-Citrulline. N-Acetyl-L-citrulline + H2O <=> Acetate + L-Citrulline (R09107, EC 3.5.1.16). Catalysed by acetylornithine deacetylase: EJ995_08890.
N-(L-Arginino)succinate => L-Arginine + Fumarate. N-(L-Arginino)succinate <=> Fumarate + L-Arginine (R01086, EC 4.3.2.1). Catalysed by argininosuccinate lyase: argH (EJ995_08895).
2-Dehydro-3-deoxy-D-arabino-heptonate 7-phosphate => 3-Dehydroquinate. 2-Dehydro-3-deoxy-D-arabino-heptonate 7-phosphate <=> 3-Dehydroquinate + Orthophosphate (R03083, EC 4.2.3.4). Catalysed by 3-dehydroquinate synthase: aroB (EJ995_09280).
3-Dehydroquinate => 3-Dehydroshikimate. 3-Dehydroquinate <=> 3-Dehydroshikimate + H2O (R03084, EC 4.2.1.10). Catalysed by 3-dehydroquinate dehydratase II: aroQ (EJ995_05910).
3-Phospho-D-glycerate <=> 2-Phospho-D-glycerate. 2-Phospho-D-glycerate <=> 3-Phospho-D-glycerate (R01518, EC 5.4.2.11, 5.4.2.12). Catalysed by 2,3-bisphosphoglycerate-dependent phosphoglycerate mutase: EJ995_07930; 2,3-bisphosphoglycerate-independent phosphoglycerate mutase: EJ995_00385.
2-Phospho-D-glycerate <=> Phosphoenolpyruvate. 2-Phospho-D-glycerate <=> Phosphoenolpyruvate + H2O (R00658, EC 4.2.1.11). Catalysed by enolase 1/2/3: EJ995_12330.
Phosphoenolpyruvate => Pyruvate. ATP + Pyruvate <=> ADP + Phosphoenolpyruvate (R00200, EC 2.7.1.40). Catalysed by pyruvate kinase: pyk (EJ995_03635).
N-Acetylornithine => L-Ornithine. N-Acetylornithine + H2O <=> Acetate + L-Ornithine (R00669, EC 3.5.1.16). Catalysed by acetylornithine deacetylase: EJ995_08890.
D-Erythrose 4-phosphate + D-Fructose 6-phosphate <=> Sedoheptulose 7-phosphate + D-Glyceraldehyde 3-phosphate. Sedoheptulose 7-phosphate + D-Glyceraldehyde 3-phosphate <=> D-Erythrose 4-phosphate + D-Fructose 6-phosphate (R08575, EC 2.2.1.2). Catalysed by transaldolase: fsa (EJ995_06865).
D-Ribulose 5-phosphate <=> D-Ribose 5-phosphate. D-Ribose 5-phosphate <=> D-Ribulose 5-phosphate (R01056, EC 5.3.1.6). Catalysed by ribose 5-phosphate isomerase B: rpiB (EJ995_02485).
5-(5-Phospho-D-ribosylaminoformimino)-1-(5-phosphoribosyl)-imidazole-4-carboxamide <=> N-(5'-Phospho-D-1'-ribulosylformimino)-5-amino-1-(5''-phospho-D-ribosyl)-4-imidazolecarboxamide (R04640, EC 5.3.1.16). Catalysed by phosphoribosylformimino-5-aminoimidazole carboxamide ribotide isomerase: hisA (EJ995_12780).
N-(5'-Phospho-D-1'-ribulosylformimino)-5-amino-1-(5''-phospho-D-ribosyl)-4-imidazolecarboxamide => D-erythro-1-(Imidazol-4-yl)glycerol 3-phosphate. N-(5'-Phospho-D-1'-ribulosylformimino)-5-amino-1-(5''-phospho-D-ribosyl)-4-imidazolecarboxamide + L-Glutamine <=> D-erythro-1-(Imidazol-4-yl)glycerol 3-phosphate + 1-(5'-Phosphoribosyl)-5-amino-4-imidazolecarboxamide + L-Glutamate (R04558, EC 4.3.2.10). Catalysed by imidazole glycerol-phosphate synthase subunit HisF: hisF (EJ995_12785); imidazole glycerol-phosphate synthase subunit HisH: hisH (EJ995_12775).
D-erythro-1-(Imidazol-4-yl)glycerol 3-phosphate => 3-(Imidazol-4-yl)-2-oxopropyl phosphate. D-erythro-1-(Imidazol-4-yl)glycerol 3-phosphate <=> 3-(Imidazol-4-yl)-2-oxopropyl phosphate + H2O (R03457, EC 4.2.1.19). Catalysed by imidazoleglycerol-phosphate dehydratase / histidinol-phosphatase: hisB (EJ995_12770).
L-Histidinol phosphate => L-Histidinol. L-Histidinol phosphate + H2O <=> L-Histidinol + Orthophosphate (R03013, EC 3.1.3.15). Catalysed by imidazoleglycerol-phosphate dehydratase / histidinol-phosphatase: hisB.
L-Glutamate => L-Glutamine. ATP + L-Glutamate + Ammonia <=> ADP + Orthophosphate + L-Glutamine (R00253, EC 6.3.1.2). Catalysed by glutamine synthetase: EJ995_06845.
Glycine <=> L-Serine. 5,10-Methylenetetrahydrofolate + Glycine + H2O <=> Tetrahydrofolate + L-Serine (R00945, EC 2.1.2.1). Catalysed by glycine hydroxymethyltransferase: EJ995_11015.
L-Histidinol => L-Histidine. L-Histidinol + 2 NAD+ + H2O <=> L-Histidine + 2 NADH + 2 H+ (R01158, EC 1.1.1.23). Catalysed by histidinol dehydrogenase: hisD (EJ995_12760).
L-Leucine <=> 4-Methyl-2-oxopentanoate. L-Leucine + 2-Oxoglutarate <=> 4-Methyl-2-oxopentanoate + L-Glutamate (R01090, EC 2.6.1.42). Catalysed by branched-chain amino acid aminotransferase: EJ995_09870.

Modules complete in this genome:
Lysine biosynthesis, DAP aminotransferase pathway, aspartate => lysine (M00527)
Tryptophan biosynthesis, chorismate => tryptophan (M00023)
Histidine biosynthesis, PRPP => histidine (M00026)
Citrate cycle, first carbon oxidation, oxaloacetate => 2-oxoglutarate (M00010)
Glycolysis, core module involving three-carbon compounds (M00002)
Pentose phosphate pathway, non-oxidative phase, fructose-6P => ribose-5P (M00007)
